One subsystem of fisetin_model (AndrasHartmann/OptPipe), a genome-scale metabolic model of an organism or community that the file does not name: 8 reactions and 8 genes.

reaction | equation | compartment | EC | gene rule | PMID
aceA | Isocitrate ⇌ suc + Glyoxylate | cytoplasm | - | aceA | - Closed in the default model.
aceB | H2O + Acetyl-CoA + Glyoxylate → L-Malate + CoA | cytoplasm | - | aceB | - Closed in the default model.
mez | NADP+ + L-Malate → H+ + NADPH + Pyruvate + CO2 | cytoplasm | - | mez | -
pyc | ATP C10H12N5O13P3 + Pyruvate + Bicarbonate → 2 H+ + ADP C10H12N5O10P2 + Phosphate + Oxaloacetate | cytoplasm | - | pyc | -
pckG | Oxaloacetate + GTP C10H12N5O14P3 → Phosphoenolpyruvate + CO2 + GDP C10H12N5O11P2 | cytoplasm | - | pckG | -
ppc | H2O + Phosphoenolpyruvate + CO2 → 3 H+ + Phosphate + Oxaloacetate | cytoplasm | - | ppc | -
odx | Oxaloacetate → Pyruvate + CO2 | cytoplasm | - | Odx | -
dppt | H2O + Diphosphate ⇌ 6 H+ + 2 Phosphate | cytoplasm | - | Pyrophosphate | -

Subsystem: Anaplerotic reactions